Degradation of aromatic compounds - Paracoccus aestuarii
KEGG pathway paex01220
Organism: Paracoccus aestuarii (Prokaryotes > Bacteria > Alphaproteobacteria > Paracoccus)
Genes are placed on KEGG's reference pathway by orthology. The organism may not use every step.
Class: Pathway map

[Reactions]
* Catechol => 2-Hydroxymuconate semialdehyde. Catechol + Oxygen <=> 2-Hydroxymuconate semialdehyde (R00816, EC 1.13.11.2). Catalysed by catechol 2,3-dioxygenase: JHW48_06055.
* 4-Methylcatechol => 2-Hydroxy-5-methyl-cis,cis-muconic semialdehyde. 4-Methylcatechol + Oxygen <=> 2-Hydroxy-5-methyl-cis,cis-muconic semialdehyde (R05295, EC 1.13.11.2). Catalysed by catechol 2,3-dioxygenase: JHW48_06055.
* trans-Cinnamate => cis-3-(3-Carboxyethenyl)-3,5-cyclohexadiene-1,2-diol. trans-Cinnamate + Oxygen + NADH + H+ <=> cis-3-(3-Carboxyethenyl)-3,5-cyclohexadiene-1,2-diol + NAD+ (R06783, EC 1.14.12.19). Catalysed by 3-phenylpropionate/trans-cinnamate dioxygenase ferredoxin reductase component: JHW48_13245, JHW48_17420.
* 2-Oxo-2,3-dihydrofuran-5-acetate => 3-Oxoadipate. 2-Oxo-2,3-dihydrofuran-5-acetate + H2O <=> 3-Oxoadipate (R02991, EC 3.1.1.24). Catalysed by 3-oxoadipate enol-lactonase: pcaD (JHW48_17355).
* 3,4-Dihydroxybenzoate => 3-Carboxy-cis,cis-muconate. 3,4-Dihydroxybenzoate + Oxygen <=> 3-Carboxy-cis,cis-muconate (R01631, EC 1.13.11.3). Catalysed by protocatechuate 3,4-dioxygenase, alpha subunit: pcaG (JHW48_17370); protocatechuate 3,4-dioxygenase, beta subunit: pcaH (JHW48_17365).
* 3-Carboxy-cis,cis-muconate => 2-Carboxy-2,5-dihydro-5-oxofuran-2-acetate. 2-Carboxy-2,5-dihydro-5-oxofuran-2-acetate <=> 3-Carboxy-cis,cis-muconate (R03307, EC 5.5.1.2). Catalysed by 3-carboxy-cis,cis-muconate cycloisomerase: JHW48_17380.
* 2-Carboxy-2,5-dihydro-5-oxofuran-2-acetate => 2-Oxo-2,3-dihydrofuran-5-acetate. 2-Carboxy-2,5-dihydro-5-oxofuran-2-acetate <=> 2-Oxo-2,3-dihydrofuran-5-acetate + CO2 (R03470, EC 4.1.1.44). Catalysed by 4-carboxymuconolactone decarboxylase: JHW48_06360, pcaC (JHW48_17360).
* 4-Hydroxybenzoate => 3,4-Dihydroxybenzoate. 4-Hydroxybenzoate + Oxygen + NADPH + H+ <=> 3,4-Dihydroxybenzoate + NADP+ + H2O (R01298, EC 1.14.13.2). Catalysed by p-hydroxybenzoate 3-monooxygenase: pobA (JHW48_16335), pobA (JHW48_17395).
* 2,3-Dihydroxytoluene => 2-Hydroxy-6-keto-2,4-heptadienoate. 2,3-Dihydroxytoluene + Oxygen <=> 2-Hydroxy-6-keto-2,4-heptadienoate (R04089, EC 1.13.11.2). Catalysed by catechol 2,3-dioxygenase: JHW48_06055.
* 3-Vinylcatechol => 2-Hydroxy-6-oxoocta-2,4,7-trienoate. 3-Vinylcatechol + Oxygen <=> 2-Hydroxy-6-oxoocta-2,4,7-trienoate (R05404, EC 1.13.11.2). Catalysed by catechol 2,3-dioxygenase: JHW48_06055.
* Phenylpropanoate => cis-3-(Carboxy-ethyl)-3,5-cyclo-hexadiene-1,2-diol. Phenylpropanoate + Oxygen + NADH + H+ <=> cis-3-(Carboxy-ethyl)-3,5-cyclo-hexadiene-1,2-diol + NAD+ (R06782, EC 1.14.12.19). Catalysed by 3-phenylpropionate/trans-cinnamate dioxygenase ferredoxin reductase component: JHW48_13245, JHW48_17420.
* 1-Hydroxymethylnaphthalene => 1-Naphthaldehyde. 1-Hydroxymethylnaphthalene + NAD+ <=> 1-Naphthaldehyde + NADH + H+ (R06917, EC 1.1.1.1). Catalysed by S-(hydroxymethyl)glutathione dehydrogenase / alcohol dehydrogenase: JHW48_00135.
* (2-Naphthyl)methanol => 2-Naphthaldehyde. (2-Naphthyl)methanol + NAD+ <=> 2-Naphthaldehyde + NADH + H+ (R06927, EC 1.1.1.1). Catalysed by S-(hydroxymethyl)glutathione dehydrogenase / alcohol dehydrogenase: JHW48_00135.
